Path2Models BMID000000140644: Biotin metabolism
Organism: Alcanivorax borkumensis (strain SK2 / ATCC 700651 / DSM 11573)
18 reactions and 17 genes.
The model assigns no subsystems; reactions are grouped by the KEGG pathway of their KEGG reaction, so a group may be only a fragment of its pathway. Arrows are two-way because the pipeline did not curate directions.

1. Biotinyl-5'-AMP:apo-[carboxylase] ligase (AMP-forming) (MNXR48741_i), EC 6.3.4.10, 6.3.4.11, 6.3.4.15, 6.3.4.9
   H(+) + AMP + Holo-[carboxylase] ⇌ biotinyl-5'-AMP + Apo-[carboxylase]  (intracellular)
   Genes: ABO_0368

2. biotin:CoA ligase (AMP-forming) (MNXR934_i), EC 6.2.1.11, 6.3.4.10, 6.3.4.11, 6.3.4.15, 6.3.4.9
   H(+) + ATP + biotin ⇌ diphosphate(3-) + biotinyl-5'-AMP  (intracellular)
   Genes: ABO_0368

3. 6-Carboxyhyxanoate:CoA ligase (AMP-forming) (MNXR1141_i), EC 6.2.1.14
   diphosphate(3-) + AMP + pimeloyl-CoA(5-) ⇌ CoA + pimelate(2-) + ATP  (intracellular)

4. 7,8-Diaminononanoate:carbon-dioxide cyclo-ligase (MNXR1455_i), EC 6.3.3.3
   3 H(+) + dethiobiotin(1-) + ADP + phosphate ⇌ 7,8-diaminononanoate cation + CO(2) + ATP  (intracellular)
   Genes: ABO_2216 or MetaCyc_GHRI_2265_MONOMER

5. 6-Carboxyhexanoyl-CoA:L-alanine C-carboxyhexanoyltransferase (decarboxylating) (MNXR733_i), EC 2.3.1.47
   H(+) + L-alanine zwitterion + pimeloyl-CoA(5-) ⇌ 8-amino-7-oxononanoic acid zwitterion + CoA + CO(2)  (intracellular)
   Genes: ABO_2219 or MetaCyc_GHRI_2268_MONOMER

6. S-Adenosyl-L-methionine:8-amino-7-oxononanoate aminotransferase (MNXR700_i), EC 2.6.1.62
   8-amino-7-oxononanoic acid zwitterion + S-adenosyl-L-methionine ⇌ 7,8-diaminononanoate cation + S-adenosyl-4-methylthio-2-oxobutanoate  (intracellular)
   Genes: ABO_0256 or MetaCyc_GHRI_256_MONOMER

7. RXN-11484.c (MNXR61376_i), EC 2.3.1.47
   8-amino-7-oxononanoic acid zwitterion + CO(2) + holo-[acyl-carrier protein] ⇌ Pimelyl-[acyl-carrier protein] + L-alanine zwitterion  (intracellular)
   Genes: ABO_2219

8. pimelyl-[acyl-carrier protein] methyl ester hydrolase (MNXR9407_i), EC 3.1.1.85
   Pimelyl-[acyl-carrier protein] + methanol ⇌ Pimelyl-[acyl-carrier protein] methyl ester + H2O  (intracellular)
   Genes: ABO_2218

9. pimelyl-[acyl-carrier protein]-methyl-ester:NADP+ oxidoreductase (MNXR61374_i), EC 1.3.1.10
   H(+) + NADPH + Enoylpimeloyl-[acp] methyl ester ⇌ Pimelyl-[acyl-carrier protein] methyl ester + NADP(+)  (intracellular)
   Genes: ABO_1215

10. 3-hydroxyglutaryl-[acp]-methyl-ester:NADP+ oxidoreductase (MNXR61368_i), EC 1.1.1.100
   H(+) + NADPH + 3-Ketoglutaryl-[acp] methyl ester ⇌ NADP(+) + 3-Hydroxyglutaryl-[acp] methyl ester  (intracellular)
   Genes: ABO_0632 or ABO_1069 or ABO_1713

11. 3-hydroxyglutaryl-[acp]-methyl-ester hydro-lyase (MNXR61369_i), EC 4.2.1.59
   H2O + Enoylglutaryl-[acp] methyl ester ⇌ 3-Hydroxyglutaryl-[acp] methyl ester  (intracellular)
   Genes: ABO_1154

12. glutaryl-[acp]-methyl-ester:NADP+ oxidoreductase (MNXR61370_i), EC 1.3.1.10
   H(+) + NADPH + Enoylglutaryl-[acp] methyl ester ⇌ NADP(+) + Glutaryl-[acp] methyl ester  (intracellular)
   Genes: ABO_1215

13. glutaryl-[acp]-methyl-ester:malonyl-[acyl-carrier protein] C-acyltransferase (decarboxylating) (MNXR61371_i), EC 2.3.1.179, 2.3.1.41
   CO(2) + holo-[acyl-carrier protein] + 3-Ketopimeloyl-[acp] methyl ester ⇌ carboxyacetyl-[acyl-carrier protein] + Glutaryl-[acp] methyl ester  (intracellular)
   Genes: ABO_0834 or ABO_1071

14. S-adenosyl-L-methionine:malonyl-CoA O-methyltransferase (MNXR61181_i), EC 2.1.1.197
   H(+) + S-adenosyl-L-homocysteine + Malonyl-[acp] methyl ester ⇌ S-adenosyl-L-methionine + carboxyacetyl-[acyl-carrier protein]  (intracellular)
   Genes: ABO_2217

15. dethiobiotin:sulfur sulfurtransferase (MNXR59220_i), EC 2.8.1.6
   2 H(+) + dethiobiotin(1-) + 2 S-adenosyl-L-methionine + 2 e(-) + a sulfur acceptor ⇌ biotin + 2 5'-deoxyadenosine + 2 L-methionine zwitterion  (intracellular)
   Genes: ABO_2220

16. malonyl-[acyl-carrier protein]-methyl-ester:malonyl-[acyl-carrier protein] C-acyltransferase (MNXR61367_i), EC 2.3.1.179, 2.3.1.41
   CO(2) + holo-[acyl-carrier protein] + 3-Ketoglutaryl-[acp] methyl ester ⇌ carboxyacetyl-[acyl-carrier protein] + Malonyl-[acp] methyl ester  (intracellular)
   Genes: ABO_0834 or ABO_1071

17. 3-hydroxypimeloyl-[acp]-methyl-ester:NADP+ oxidoreductase (MNXR61372_i), EC 1.1.1.100
   H(+) + NADPH + 3-Ketopimeloyl-[acp] methyl ester ⇌ NADP(+) + 3-Hydroxypimeloyl-[acp] methyl ester  (intracellular)
   Genes: ABO_0632 or ABO_1069 or ABO_1713

18. 3-hydroxypimeloyl-[acp]-methyl-ester hydro-lyase (MNXR61373_i), EC 4.2.1.59
   H2O + Enoylpimeloyl-[acp] methyl ester ⇌ 3-Hydroxypimeloyl-[acp] methyl ester  (intracellular)
   Genes: ABO_1154